nicotinate degradation I in an organism or community that the file does not name
Subsystem of BPE_RA11 (Devlin-Moyer/macaw), a genome-scale metabolic model of an organism or community that the file does not name. It holds 5 reactions and 10 genes.

reaction | equation | compartment | EC | gene rule | PMID
NICOTINATE-DEHYDROGENASE-RXN: nicotinate dehydrogenase | nicotinate + 2 Oxidized-cytochromes + H2O → 6-hydroxynicotinate + 2 H+ + 2 Reduced-cytochromes | system | 1.17.2.1 | BP1953 or BP2126 or BP2127 | -
RXN-7573: 6-hydroxynicotinate 3-monooxygenase | 6-hydroxynicotinate + NADH + oxygen + 2 H+ → 2,5-dihydroxypyridine + CO2 + NAD+ + H2O | system | 1.14.13.114 | BP1954 | -
1.13.11.9-RXN: 2,5-dihydroxypyridine dioxygenase | 2,5-dihydroxypyridine + oxygen → N-formylmaleamate + H+ | system | 1.13.11.9 | BP0581 or BP1957 | -
RXN-646: maleamate amidohydrolase | maleamate + H2O → ammonium + maleate | system | 3.5.1.107 | BP0582 or BP1958 | -
MALEATE-ISOMERASE-RXN: maleate isomerase;maleate cis-trans isomerase | maleate ⇌ fumarate | system | 5.2.1.1 | BP0579 or BP1955 | -

Genes: BP1953, BP2126, BP2127, BP0581, BP1957, BP0579, BP1955, BP1954, BP0582, BP1958